One carbon pool by folate - Streptococcus pneumoniae CGSP14 (serotype 14)
KEGG pathway spw00670
Organism: Streptococcus pneumoniae CGSP14 (serotype 14) (Prokaryotes > Bacteria > Bacilli > Streptococcus)
Derived from the reference map by orthology, which does not show that the pathway is active here.
Class: Metabolism > Metabolism of cofactors and vitamins

C1-unit interconversion, prokaryotes (module M00140, complete in this genome)
1) Tetrahydrofolate <=> 5,10-Methylenetetrahydrofolate. 5,10-Methylenetetrahydrofolate + Glycine + H2O <=> Tetrahydrofolate + L-Serine (R00945, EC 2.1.2.1). Catalysed by glycine hydroxymethyltransferase: glyA (SPCG_1002).
2) 5,10-Methylenetetrahydrofolate <=> 5,10-Methenyltetrahydrofolate. 5,10-Methylenetetrahydrofolate + NADP+ <=> 5,10-Methenyltetrahydrofolate + NADPH (R01220, EC 1.5.1.5). Catalysed by methylenetetrahydrofolate dehydrogenase (NADP+) / methenyltetrahydrofolate cyclohydrolase: SPCG_0766.
3) 5,10-Methenyltetrahydrofolate <=> 10-Formyltetrahydrofolate. 5,10-Methenyltetrahydrofolate + H2O <=> 10-Formyltetrahydrofolate + H+ (R01655, EC 3.5.4.9). Catalysed by methylenetetrahydrofolate dehydrogenase (NADP+) / methenyltetrahydrofolate cyclohydrolase: SPCG_0766.
4) 10-Formyltetrahydrofolate <=> Tetrahydrofolate. Tetrahydrofolate + Formate + ATP <=> ADP + Orthophosphate + 10-Formyltetrahydrofolate (R00943, EC 6.3.4.3). Catalysed by formate--tetrahydrofolate ligase: fhs (SPCG_1073).

Further reactions
* L-Methionine => S-Adenosyl-L-methionine. Orthophosphate + Diphosphate + S-Adenosyl-L-methionine <=> ATP + L-Methionine + H2O (R00177, EC 2.5.1.6). Catalysed by S-adenosylmethionine synthetase: metK (SPCG_0712).
* 5,10-Methylenetetrahydrofolate <=> Dihydrofolate. dUMP + 5,10-Methylenetetrahydrofolate <=> Dihydrofolate + dTMP (R02101, EC 2.1.1.45). Catalysed by thymidylate synthase: thyA (SPCG_0625).
* Dihydrofolate <=> Tetrahydrofolate. Tetrahydrofolate + NAD+ <=> Dihydrofolate + NADH + H+ (R00936, EC 1.5.1.3). Catalysed by dihydrofolate reductase: dfr (SPCG_1556).
* Dihydrofolate <=> Tetrahydrofolate. Tetrahydrofolate + NADP+ <=> Dihydrofolate + NADPH + H+ (R00939, EC 1.5.1.3). Catalysed by dihydrofolate reductase: dfr.
* 5,10-Methylenetetrahydrofolate => 5-Methyltetrahydrofolate. 5-Methyltetrahydrofolate + NAD+ <=> 5,10-Methylenetetrahydrofolate + NADH + H+ (R07168, EC 1.5.1.54). Catalysed by methylenetetrahydrofolate reductase (NADH): metF (SPCG_0552).
* Folinic acid => 5,10-Methenyltetrahydrofolate. ATP + Folinic acid + H+ <=> ADP + Orthophosphate + 5,10-Methenyltetrahydrofolate (R02301, EC 6.3.3.2). Catalysed by 5-formyltetrahydrofolate cyclo-ligase: SPCG_2060.
* 5,10-Methenyltetrahydrofolate => Tetrahydrofolate. 5'-Phosphoribosylglycinamide + 5,10-Methenyltetrahydrofolate + H2O <=> 5'-Phosphoribosyl-N-formylglycinamide + Tetrahydrofolate (R04326, EC 2.1.2.2). Catalysed by phosphoribosylglycinamide formyltransferase 1: purN (SPCG_0050).
* 10-Formyltetrahydrofolate <=> Tetrahydrofolate. 10-Formyltetrahydrofolate + 5'-Phosphoribosylglycinamide <=> Tetrahydrofolate + 5'-Phosphoribosyl-N-formylglycinamide (R04325, EC 2.1.2.2). Catalysed by phosphoribosylglycinamide formyltransferase 1: purN.
* 10-Formyltetrahydrofolate <=> Tetrahydrofolate. 10-Formyltetrahydrofolate + 1-(5'-Phosphoribosyl)-5-amino-4-imidazolecarboxamide <=> Tetrahydrofolate + 1-(5'-Phosphoribosyl)-5-formamido-4-imidazolecarboxamide (R04560, EC 2.1.2.3). Catalysed by phosphoribosylaminoimidazolecarboxamide formyltransferase / IMP cyclohydrolase: purH (SPCG_0052).
* Folate => Tetrahydrofolate. Tetrahydrofolate + 2 NAD+ <=> Folate + 2 NADH + 2 H+ (R00937, EC 1.5.1.3). Catalysed by dihydrofolate reductase: dfr.
* Folate => Tetrahydrofolate. Tetrahydrofolate + 2 NADP+ <=> Folate + 2 NADPH + 2 H+ (R00940, EC 1.5.1.3). Catalysed by dihydrofolate reductase: dfr.
* Folate <=> Dihydrofolate. Dihydrofolate + NAD+ <=> Folate + NADH + H+ (R02235, EC 1.5.1.3). Catalysed by dihydrofolate reductase: dfr.
* Folate <=> Dihydrofolate. Dihydrofolate + NADP+ <=> Folate + NADPH + H+ (R02236, EC 1.5.1.3). Catalysed by dihydrofolate reductase: dfr.

Other genes on the map
* acoL (SPCG_1136): acetoin dehydrogenase complex, E3 component, dihydrolipoamide dehydrogenase, putative [K00382; EC 1.8.1.4]

Compounds on the reference map, across all species
Tetrahydrofolate; 5,10-Methylenetetrahydrofolate; 10-Formyltetrahydrofolate; Dihydrofolate; 5-Methyltetrahydrofolate; 5,10-Methenyltetrahydrofolate; Folate; 5-Formiminotetrahydrofolate; Folinic acid

Modules complete in this genome
* C1-unit interconversion, prokaryotes (M00140)

Related pathways
* Folate biosynthesis
